De Novo Triacylglycerol Biosynthesis TG(14:0/16:0/22:4(7Z,10Z,13Z,16Z)) (SMP0016267, PW017142)

Organism: Homo sapiens
Category: Metabolic

Description:
A triglyceride (TG, triacylglycerol, TAG, or triacylglyceride) is an ester derived from glycerol and three fatty acids. Triglycerides are the main constituents of body fat in humans and other animals, as well as vegetable fat. They are also present in the blood to enable the bidirectional transference of adipose fat and blood glucose from the liver, and are a major component of human skin oils. (Wikipedia) De novo biosynthesis of triglycerides is also known as the phosphatidic acid pathway, and it is mainly associated with the liver and adipose tissue. All membrane-localized enzymes are coloured dark green in the image. First, dihydroxyacetone phosphate (or glycerone phosphate) from glycolysis is used by the cytosolic enzyme glycerol-3-phosphate dehydrogenase [NAD(+)] to synthesize sn-glycerol 3-phosphate. Second, the mitochondrial outer membrane enzyme glycerol-3-phosphate acyltransferase esterifies an acyl-group to the sn-1 position of sn-glycerol 3-phosphate to form 1-acyl-sn-glycerol 3-phosphate (lysophosphatidic acid or LPA). The next three steps are localized to the endoplasmic reticulum membrane. The enzyme 1-acyl-sn-glycerol-3-phosphate acyltransferase converts LPA into phosphatidic acid (1,2-diacyl-sn-glycerol 3-phosphate) by esterifying an acyl-group to the sn-2 position of the glycerol backbone. Next, magnesium-dependent phosphatidate phosphatase catalyzes the conversion of phosphatidic acid into diacylglycerol. Last, the enzyme diacylglycerol O-acyltransferase synthesizes triacylglycerol from diacylglycerol and a fatty acyl-CoA.

Proteins:
Glycerol-3-phosphate acyltransferase 1, mitochondrial (GPAM, Q9HCL2); Glycerol-3-phosphate dehydrogenase [NAD(+)], cytoplasmic (GPD1, P21695); 1-acyl-sn-glycerol-3-phosphate acyltransferase alpha (AGPAT1, Q99943); Diacylglycerol O-acyltransferase 1 (DGAT1, O75907); Phosphatidate phosphatase LPIN1 (LPIN1, Q14693)

Metabolites:
Adrenoyl-CoA; Coenzyme A; DG(14:0/16:0/0:0); Dihydroxyacetone phosphate; Glycerol 3-phosphate; Hydrogen Ion; LPA(14:0/0:0); NAD; NADH; PA(14:0/16:0); Palmityl-CoA; Phosphate; TG(14:0/16:0/22:4(7Z,10Z,13Z,16Z)); Tetradecanoyl-CoA; Water

Reactions and transport:
1. NADH + Dihydroxyacetone phosphate + Hydrogen Ion => NAD + Glycerol 3-phosphate; enzyme: Glycerol-3-phosphate dehydrogenase [NAD(+)], cytoplasmic (GPD1)
2. Tetradecanoyl-CoA + Glycerol 3-phosphate => Coenzyme A + LPA(14:0/0:0); enzyme: Glycerol-3-phosphate acyltransferase 1, mitochondrial (GPAM)
3. Palmityl-CoA + LPA(14:0/0:0) => Coenzyme A + PA(14:0/16:0); enzyme: 1-acyl-sn-glycerol-3-phosphate acyltransferase alpha (AGPAT1)
4. Water + PA(14:0/16:0) => DG(14:0/16:0/0:0) + Phosphate; enzyme: Phosphatidate phosphatase LPIN1 (LPIN1)
5. DG(14:0/16:0/0:0) + Adrenoyl-CoA => Coenzyme A + TG(14:0/16:0/22:4(7Z,10Z,13Z,16Z)); enzyme: Diacylglycerol O-acyltransferase 1 (DGAT1)

Linked pathways:
Glycolysis via Dihydroxyacetone phosphate

References:
PMID 18238778, PMID 21873652, PMID 16214399, PMID 8944226, PMID 24549054, PMID 7772607, PMID 14702039, PMID 17974005